Clostridium difficile 630 (csbl/Jenior_CdifficileGENRE_2021): Thiamine metabolism
Organism: Clostridioides difficile 630
4 reactions and 3 genes.
The model file names no subsystems; reactions are grouped by the subsystem or pathway that their identifiers have in BiGG, VMH, KEGG or MetaCyc, so a group may be only a fragment of its pathway.

1. ATP:4-amino-2-methyl-5-phosphomethylpyrimidine phosphotransferase (rxn03108_c), EC 2.7.4.7
   ATP + H+ + 4-Amino-5-phosphomethyl-2-methylpyrimidine => ADP + 4-Amino-2-methyl-5-diphosphomethylpyrimidine  (cytosol)
   Genes: 272563.8.peg.1676

2. 2-methyl-4-amino-5-hydroxymethylpyrimidine-diphosphate:4-methyl-5-(2-phosphoethyl)-thiazole 2-methyl-4-aminopyridine-5-methenyltransferase (rxn02305_c), EC 2.5.1.3
   4-Methyl-5--2-phosphoethyl-thiazole + 4-Amino-2-methyl-5-diphosphomethylpyrimidine => PPi + Thiamine phosphate  (cytosol)
   Genes: 272563.8.peg.1678

3. thiamin monophosphate phosphohydrolase (rxn01539_c), EC 3.1.3.-, 3.1.3.100, 3.1.3.2
   H2O + Thiamine phosphate => Phosphate + Thiamin  (cytosol)

4. 1-Deoxy-D-xylulose-5-phosphate pyruvate-lyase (carboxylating) (rxn03909_c), EC 2.2.1.7
   Pyruvate + H+ + Glyceraldehyde3-phosphate => CO2 + 1-deoxy-D-xylulose5-phosphate  (cytosol)
   Genes: 272563.8.peg.1266